One subsystem of Lactobacillus delbrueckii subsp. bulgaricus strain Vib44 (Tjmoutinho/Lactobacillus), a genome-scale metabolic model of Lactobacillus delbrueckii subsp. bulgaricus: 7 reactions and 5 genes.
The model file names no subsystems; reactions are grouped by the subsystem or pathway that their identifiers have in BiGG, VMH, KEGG or MetaCyc, so a group may be only a fragment of its pathway.

1. UDP-N-acetylmuramoyl-L-alanyl-D-glutamate:L-lysine gamma-ligase (ADP-forming), EC 6.3.2.7
   ATP + L-Lysine + UDP-N-acetylmuramoyl-L-alanyl-D-glutamate <-> ADP + Phosphate + H+ + UDP-N-acetylmuramoyl-L-alanyl-D-glutamyl-L-lysine  (cytosol)
   Genes: 1585_._11_._peg_._1112

2. Undecaprenyl-diphosphate phosphohydrolase, EC 3.6.1.27
   H2O + Bactoprenyl diphosphate -> Phosphate + 2 H+ + Undecaprenylphosphate  (cytosol)
   Genes: 1585_._11_._peg_._549

3. UDPMurAc(oyl-L-Ala-D-gamma-Glu-L-Lys-D-Ala-D-Ala):undecaprenyl-phosphate phospho-N-acetylmuramoyl-pentapeptide-transferase, EC 2.7.8.13
   Undecaprenylphosphate + UDPMurAc(oyl-L-Ala-D-gamma-Glu-L-Lys-D-Ala-D-Ala) <-> UMP + MurAc(oyl-L-Ala-D-gamma-Glu-L-Lys-D-Ala-D-Ala)-diphospho- undecaprenol  (cytosol)
   Genes: 1585_._11_._peg_._705

4. UDP-N-acetylmuramoyl-L-alanyl-gamma-D-glutamyl-meso-2,6-diaminopimeloyl-D-alanyl-D-alanine:undecaprenyl-phosphate phospho-N-acetylmuramoyl-pentapeptide-transferase, EC 2.7.8.13
   Undecaprenylphosphate + UDP-N-acetylmuramoyl-L-alanyl-D-glutamyl-6-carboxy-L-lysyl-D-alanyl- D-alanine <-> UMP + Undecaprenyl-diphospho-N-acetylmuramoyl-L-alanyl-D-glutamyl-meso-2-6-diaminopimeloyl-D-alanyl-D-alanine  (cytosol)
   Genes: 1585_._11_._peg_._705

5. UDP-N-acetyl-D-glucosamine:undecaprenyl-diphospho-N-acetylmuramoyl-L-alanyl-gamma-D-glutamyl-meso-2,6-diaminopimeloyl-D-alanyl-D-alanine 4-beta-N-acetylglucosaminlytransferase, EC 2.4.1.227
   UDP-N-acetylglucosamine + Undecaprenyl-diphospho-N-acetylmuramoyl-L-alanyl-D-glutamyl-meso-2-6-diaminopimeloyl-D-alanyl-D-alanine <-> UDP + Undecaprenyl-diphospho-N-acetylmuramoyl--N-acetylglucosamine-L-ala-D-glu-meso-2-6-diaminopimeloyl-D-ala-D-ala  (cytosol)
   Genes: 1585_._11_._peg_._707

6. UDP-N-acetyl-D-glucosamine:N-acetyl-alpha-D-muramyl(oyl-L-Ala-gamma-D-Glu-L-Lys-D-Ala-D-Ala)-diphosphoundecaprenol 4-beta-N-acetylglucosaminlytransferase, EC 2.4.1.227
   UDP-N-acetylglucosamine + MurAc(oyl-L-Ala-D-gamma-Glu-L-Lys-D-Ala-D-Ala)-diphospho- undecaprenol <-> UDP + Undecaprenyl-diphospho-N-acetylmuramoyl-(N-acetylglucosamine)-L-alanyl-gamma-D-glutamyl-L-lysyl-D-alanyl-D-alanine  (cytosol)
   Genes: 1585_._11_._peg_._707

7. Undecaprenyl-diphospho-N-acetylmuramoyl-(N-acetylglucosamine)-L-alanyl-gamma-D-glutamyl-L-lysyl-D-alanyl-D-alanine:ammonia ligase (ADP-forming), EC 6.3.5.-
   ATP + NH3 + Undecaprenyl-diphospho-N-acetylmuramoyl-(N-acetylglucosamine)-L-alanyl-gamma-D-glutamyl-L-lysyl-D-alanyl-D-alanine -> ADP + Phosphate + H+ + Undecaprenyl-diphospho-N-acetylmuramoyl-(N-acetylglucosamine)-L-alanyl-D-isoglutaminyl-L-lysyl-D-alanyl-D-alanine  (cytosol)
   Genes: 1585_._11_._peg_._1104

Subsystem: Peptidoglycan biosynthesis